A KEGG organism pathway
Organism: Atrimonas thermophila (Prokaryotes > Bacteria > Atribacterota > Atrimonas)
Projected from a reference pathway through KEGG orthologs, so not all of it need apply to this organism.

## Reaction sequence 1
1) Acetyl-[acyl-carrier protein] + Malonyl-[acyl-carrier protein] => Acetoacetyl-[acp]. Acetyl-[acyl-carrier protein] + Malonyl-[acyl-carrier protein] <=> Acetoacetyl-[acp] + CO2 + Acyl-carrier protein (R04355, EC 2.3.1.179). Catalysed by 3-oxoacyl-[acyl-carrier-protein] synthase II: fabF (M15_06150).
2) Acetoacetyl-[acp] => (3R)-3-Hydroxybutanoyl-[acyl-carrier protein]. (3R)-3-Hydroxybutanoyl-[acyl-carrier protein] + NADP+ <=> Acetoacetyl-[acp] + NADPH + H+ (R04533, EC 1.1.1.100). Catalysed by 3-oxoacyl-[acyl-carrier protein] reductase: M15_02190, fabG_1 (M15_05320), fabG_2 (M15_08470), fabG_3 (M15_13130).
3) (3R)-3-Hydroxybutanoyl-[acyl-carrier protein] => But-2-enoyl-[acyl-carrier protein]. (3R)-3-Hydroxybutanoyl-[acyl-carrier protein] <=> But-2-enoyl-[acyl-carrier protein] + H2O (R04428, EC 4.2.1.59). Catalysed by 3-hydroxyacyl-[acyl-carrier-protein] dehydratase: fabZ (M15_06130).
4) But-2-enoyl-[acyl-carrier protein] => Butyryl-[acp]. Butyryl-[acp] + NAD+ <=> But-2-enoyl-[acyl-carrier protein] + NADH + H+ (R04429, EC 1.3.1.9). Catalysed by enoyl-[acyl-carrier protein] reductase II: fabK (M15_08490).
5) Butyryl-[acp] + Malonyl-[acyl-carrier protein] => 3-Oxohexanoyl-[acp]. Butyryl-[acp] + Malonyl-[acyl-carrier protein] <=> 3-Oxohexanoyl-[acp] + CO2 + Acyl-carrier protein (R04952, EC 2.3.1.179). Catalysed by 3-oxoacyl-[acyl-carrier-protein] synthase II: fabF.
6) 3-Oxohexanoyl-[acp] => (3R)-3-Hydroxyhexanoyl-[acyl-carrier protein]. (3R)-3-Hydroxyhexanoyl-[acyl-carrier protein] + NADP+ <=> 3-Oxohexanoyl-[acp] + NADPH + H+ (R04953, EC 1.1.1.100). Catalysed by 3-oxoacyl-[acyl-carrier protein] reductase: M15_02190, fabG_1, fabG_2, fabG_3.
7) (3R)-3-Hydroxyhexanoyl-[acyl-carrier protein] => trans-Hex-2-enoyl-[acp]. (3R)-3-Hydroxyhexanoyl-[acyl-carrier protein] <=> trans-Hex-2-enoyl-[acp] + H2O (R04954, EC 4.2.1.59). Catalysed by 3-hydroxyacyl-[acyl-carrier-protein] dehydratase: fabZ.
8) trans-Hex-2-enoyl-[acp] => Hexanoyl-[acp]. Hexanoyl-[acp] + NAD+ <=> trans-Hex-2-enoyl-[acp] + NADH + H+ (R04955, EC 1.3.1.9). Catalysed by enoyl-[acyl-carrier protein] reductase II: fabK.
9) Hexanoyl-[acp] + Malonyl-[acyl-carrier protein] => 3-Oxooctanoyl-[acp]. Hexanoyl-[acp] + Malonyl-[acyl-carrier protein] <=> 3-Oxooctanoyl-[acp] + CO2 + Acyl-carrier protein (R04957, EC 2.3.1.179). Catalysed by 3-oxoacyl-[acyl-carrier-protein] synthase II: fabF.
10) 3-Oxooctanoyl-[acp] => (3R)-3-Hydroxyoctanoyl-[acyl-carrier protein]. (3R)-3-Hydroxyoctanoyl-[acyl-carrier protein] + NADP+ <=> 3-Oxooctanoyl-[acp] + NADPH + H+ (R04536, EC 1.1.1.100). Catalysed by 3-oxoacyl-[acyl-carrier protein] reductase: M15_02190, fabG_1, fabG_2, fabG_3.
11) (3R)-3-Hydroxyoctanoyl-[acyl-carrier protein] => trans-Oct-2-enoyl-[acp]. (3R)-3-Hydroxyoctanoyl-[acyl-carrier protein] <=> trans-Oct-2-enoyl-[acp] + H2O (R04537, EC 4.2.1.59). Catalysed by 3-hydroxyacyl-[acyl-carrier-protein] dehydratase: fabZ.
12) trans-Oct-2-enoyl-[acp] => Octanoyl-[acp]. Octanoyl-[acp] + NAD+ <=> trans-Oct-2-enoyl-[acp] + NADH + H+ (R04958, EC 1.3.1.9). Catalysed by enoyl-[acyl-carrier protein] reductase II: fabK.
13) Octanoyl-[acp] + Malonyl-[acyl-carrier protein] => 3-Oxodecanoyl-[acp]. Octanoyl-[acp] + Malonyl-[acyl-carrier protein] <=> 3-Oxodecanoyl-[acp] + CO2 + Acyl-carrier protein (R04960, EC 2.3.1.179). Catalysed by 3-oxoacyl-[acyl-carrier-protein] synthase II: fabF.
14) 3-Oxodecanoyl-[acp] => (3R)-3-Hydroxydecanoyl-[acyl-carrier protein]. (3R)-3-Hydroxydecanoyl-[acyl-carrier protein] + NADP+ <=> 3-Oxodecanoyl-[acp] + NADPH (R04534, EC 1.1.1.100). Catalysed by 3-oxoacyl-[acyl-carrier protein] reductase: M15_02190, fabG_1, fabG_2, fabG_3.
15) (3R)-3-Hydroxydecanoyl-[acyl-carrier protein] => trans-Dec-2-enoyl-[acp]. (3R)-3-Hydroxydecanoyl-[acyl-carrier protein] <=> trans-Dec-2-enoyl-[acp] + H2O (R04535, EC 4.2.1.59). Catalysed by 3-hydroxyacyl-[acyl-carrier-protein] dehydratase: fabZ.
16) trans-Dec-2-enoyl-[acp] => Decanoyl-[acp]. Decanoyl-[acp] + NAD+ <=> trans-Dec-2-enoyl-[acp] + NADH + H+ (R04961, EC 1.3.1.9). Catalysed by enoyl-[acyl-carrier protein] reductase II: fabK.
17) Decanoyl-[acp] + Malonyl-[acyl-carrier protein] => 3-Oxododecanoyl-[acp]. Decanoyl-[acp] + Malonyl-[acyl-carrier protein] <=> 3-Oxododecanoyl-[acp] + CO2 + Acyl-carrier protein (R04963, EC 2.3.1.179). Catalysed by 3-oxoacyl-[acyl-carrier-protein] synthase II: fabF.
18) 3-Oxododecanoyl-[acp] => (3R)-3-Hydroxydodecanoyl-[acyl-carrier protein]. (3R)-3-Hydroxydodecanoyl-[acyl-carrier protein] + NADP+ <=> 3-Oxododecanoyl-[acp] + NADPH + H+ (R04964, EC 1.1.1.100). Catalysed by 3-oxoacyl-[acyl-carrier protein] reductase: M15_02190, fabG_1, fabG_2, fabG_3.
19) (3R)-3-Hydroxydodecanoyl-[acyl-carrier protein] => trans-Dodec-2-enoyl-[acp]. (3R)-3-Hydroxydodecanoyl-[acyl-carrier protein] <=> trans-Dodec-2-enoyl-[acp] + H2O (R04965, EC 4.2.1.59). Catalysed by 3-hydroxyacyl-[acyl-carrier-protein] dehydratase: fabZ.
20) trans-Dodec-2-enoyl-[acp] => Dodecanoyl-[acyl-carrier protein]. Dodecanoyl-[acyl-carrier protein] + NAD+ <=> trans-Dodec-2-enoyl-[acp] + NADH + H+ (R04724, EC 1.3.1.9). Catalysed by enoyl-[acyl-carrier protein] reductase II: fabK.
21) Dodecanoyl-[acyl-carrier protein] + Malonyl-[acyl-carrier protein] => 3-Oxotetradecanoyl-[acp]. Dodecanoyl-[acyl-carrier protein] + Malonyl-[acyl-carrier protein] <=> 3-Oxotetradecanoyl-[acp] + CO2 + Acyl-carrier protein (R04726, EC 2.3.1.179). Catalysed by 3-oxoacyl-[acyl-carrier-protein] synthase II: fabF.
22) 3-Oxotetradecanoyl-[acp] => (3R)-3-Hydroxytetradecanoyl-[acyl-carrier protein]. (3R)-3-Hydroxytetradecanoyl-[acyl-carrier protein] + NADP+ <=> 3-Oxotetradecanoyl-[acp] + NADPH + H+ (R04566, EC 1.1.1.100). Catalysed by 3-oxoacyl-[acyl-carrier protein] reductase: M15_02190, fabG_1, fabG_2, fabG_3.
23) (3R)-3-Hydroxytetradecanoyl-[acyl-carrier protein] => trans-Tetradec-2-enoyl-[acp]. (3R)-3-Hydroxytetradecanoyl-[acyl-carrier protein] <=> trans-Tetradec-2-enoyl-[acp] + H2O (R04568, EC 4.2.1.59). Catalysed by 3-hydroxyacyl-[acyl-carrier-protein] dehydratase: fabZ.
24) trans-Tetradec-2-enoyl-[acp] => Tetradecanoyl-[acp]. Tetradecanoyl-[acp] + NAD+ <=> trans-Tetradec-2-enoyl-[acp] + NADH + H+ (R04966, EC 1.3.1.9). Catalysed by enoyl-[acyl-carrier protein] reductase II: fabK.
25) Tetradecanoyl-[acp] + Malonyl-[acyl-carrier protein] => 3-Oxohexadecanoyl-[acp]. Tetradecanoyl-[acp] + Malonyl-[acyl-carrier protein] <=> 3-Oxohexadecanoyl-[acp] + CO2 + Acyl-carrier protein (R04968, EC 2.3.1.179). Catalysed by 3-oxoacyl-[acyl-carrier-protein] synthase II: fabF.
26) 3-Oxohexadecanoyl-[acp] => (3R)-3-Hydroxypalmitoyl-[acyl-carrier protein]. (3R)-3-Hydroxypalmitoyl-[acyl-carrier protein] + NADP+ <=> 3-Oxohexadecanoyl-[acp] + NADPH + H+ (R04543, EC 1.1.1.100). Catalysed by 3-oxoacyl-[acyl-carrier protein] reductase: M15_02190, fabG_1, fabG_2, fabG_3.
27) (3R)-3-Hydroxypalmitoyl-[acyl-carrier protein] => trans-Hexadec-2-enoyl-[acp]. (3R)-3-Hydroxypalmitoyl-[acyl-carrier protein] <=> trans-Hexadec-2-enoyl-[acp] + H2O (R04544, EC 4.2.1.59). Catalysed by 3-hydroxyacyl-[acyl-carrier-protein] dehydratase: fabZ.
28) trans-Hexadec-2-enoyl-[acp] => Hexadecanoyl-[acp]. Hexadecanoyl-[acp] + NAD+ <=> trans-Hexadec-2-enoyl-[acp] + NADH + H+ (R04969, EC 1.3.1.9). Catalysed by enoyl-[acyl-carrier protein] reductase II: fabK.

## Reaction sequence 2 (genes listed for only part of it)
1) Acetyl-CoA => Malonyl-CoA. ATP + Acetyl-CoA + HCO3- <=> ADP + Orthophosphate + Malonyl-CoA (R00742, EC 6.4.1.2). Catalysed by acetyl-CoA carboxylase, biotin carboxylase subunit: M15_17080.
2) Malonyl-CoA => Malonyl-[acyl-carrier protein]. Malonyl-CoA + Acyl-carrier protein <=> CoA + Malonyl-[acyl-carrier protein] (R01626, EC 2.3.1.39). Catalysed by [acyl-carrier-protein] S-malonyltransferase: fabD (M15_08480).
3) From the substrate of step 1: Acetyl-CoA => Acetyl-[acyl-carrier protein]. Reaction R01624. No gene is listed for this step.
4) Acetyl-[acyl-carrier protein] + Malonyl-[acyl-carrier protein] => Acetoacetyl-[acp]. Reaction R04355 (fabF), as in step 1 of reaction sequence 1.
* Alternative to steps 3-4: Acetyl-CoA + Malonyl-[acyl-carrier protein] => Acetoacetyl-[acp]. Acetyl-CoA + Malonyl-[acyl-carrier protein] <=> Acetoacetyl-[acp] + CoA + CO2 (R10707, EC 2.3.1.180). Catalysed by 3-oxoacyl-[acyl-carrier-protein] synthase III: M15_06140.

## Further reactions
* Hexadecanoic acid => Palmitoyl-CoA. ATP + Hexadecanoic acid + CoA <=> AMP + Palmitoyl-CoA + Diphosphate (R01280, EC 6.2.1.3). Catalysed by long-chain-fatty-acid---CoA ligase: M15_22100.
* Hexadecanoyl-[acp] => 3-Oxostearoyl-[acp]. Hexadecanoyl-[acp] + Malonyl-[acyl-carrier protein] <=> 3-Oxostearoyl-[acp] + Acyl-carrier protein + CO2 (R07762, EC 2.3.1.179). Catalysed by 3-oxoacyl-[acyl-carrier-protein] synthase II: fabF.
* 3-Oxostearoyl-[acp] => (3R)-3-Hydroxyoctadecanoyl-[acyl-carrier protein]. 3-Oxostearoyl-[acp] + NADPH + H+ <=> (3R)-3-Hydroxyoctadecanoyl-[acyl-carrier protein] + NADP+ (R07763, EC 1.1.1.100). Catalysed by 3-oxoacyl-[acyl-carrier protein] reductase: M15_02190, fabG_1, fabG_2, fabG_3.
* (3R)-3-Hydroxyoctadecanoyl-[acyl-carrier protein] => (2E)-Octadecenoyl-[acp]. (3R)-3-Hydroxyoctadecanoyl-[acyl-carrier protein] <=> (2E)-Octadecenoyl-[acp] + H2O (R07764, EC 2.3.1.-, 4.2.1.-). Catalysed by 3-hydroxyacyl-[acyl-carrier-protein] dehydratase: fabZ.
* (2E)-Octadecenoyl-[acp] => Octadecanoyl-[acyl-carrier protein]. (2E)-Octadecenoyl-[acp] + NADH + H+ <=> Octadecanoyl-[acyl-carrier protein] + NAD+ (R07765, EC 1.3.1.9). Catalysed by enoyl-[acyl-carrier protein] reductase II: fabK.

This pathway is Fatty acid metabolism - Atrimonas thermophila.
KEGG pathway atho01212
Class: Pathway map

## Modules complete in this genome
* beta-Oxidation, acyl-CoA synthesis (M00086)
* Fatty acid biosynthesis, elongation (M00083)
